One subsystem of Genome-scale model of Yarrowia lipolytica W29 (yhong075-sketch/iyali26_gem), a genome-scale metabolic model of Yarrowia lipolytica: 29 reactions and 17 genes.

1. glutathione transport, EC 7.4.2.10
   glutathione [cytoplasm] => glutathione [vacuole]
   Genes: COBRAProtein774 or YALI1_D31719g or YALI1_A20558g or YALI1_A17289g or YALI1_C25190g or COBRAProtein773 or YALI1_F39426g or COBRAProtein601 or YALI1_F15961g Closed in the default model.

2. glycogen vacuolar 'transport' via autophagy
   glycogen [cytoplasm] => glycogen [vacuole] Closed in the default model.

3. glucose transport, vacuolar
   D-glucose [cytoplasm] => D-glucose [vacuole] Closed in the default model.

4. phosphate transport
   phosphate [cytoplasm] => phosphate [vacuole] Closed in the default model.

5. trehalose vacuolar transport
   trehalose [cytoplasm] => trehalose [vacuole] Closed in the default model.

6. water diffusion
   H2O [cytoplasm] => H2O [vacuole] Closed in the default model.

7. Ala-Gly transport via proton antiport
   Ala-Gly [cytoplasm] <=> Ala-Gly [vacuole]

8. L-alanine transport (vacuole)
   L-alanine [cytoplasm] <=> L-alanine [vacuole]

9. L-asparagine transport
   L-asparagine [cytoplasm] + H+_p+1 [vacuole] => H+_p+1 [cytoplasm] + L-asparagine [vacuole]
   Genes: YALI1_F37658g Closed in the default model.

10. L-aspartate transport
   H+_p+1 [vacuole] + L-asparagine [vacuole] => H+_p+1 [cytoplasm] + L-asparagine [cytoplasm]
   Genes: COBRAProtein791 Closed in the default model.

11. spermidine transport
   spermidine [cytoplasm] + H+_p+1 [vacuole] + 2 H+_p+1 [cytoplasm] => spermidine [vacuole]
   Genes: YALI1_A15624g or YALI1_F10342g Closed in the default model.

12. H+ diffusion
   H+_p+1 [cytoplasm] => H+_p+1 [vacuole] Closed in the default model.

13. L-aspartate transport
   H+_p+1 [vacuole] + L-aspartate [vacuole] => H+_p+1 [cytoplasm] + L-aspartate [cytoplasm]
   Genes: YALI1_D14670g Closed in the default model.

14. Gly-Asp transport via proton antiport
   H+_p+1 [cytoplasm] + Gly-Asp [cytoplasm] <=> H+_p+1 [vacuole] + Gly-Asp [vacuole]

15. L-glutamate transport
   H+_p+1 [vacuole] + L-glutamate [vacuole] => H+_p+1 [cytoplasm] + L-glutamate [cytoplasm]
   Genes: YALI1_D14670g Closed in the default model.

16. Gly-glu transport via proton antiport
   H+_p+1 [cytoplasm] + Gly_Glu [cytoplasm] <=> H+_p+1 [vacuole] + Gly_Glu [vacuole]

17. L-glutamine transport
   L-glutamine [cytoplasm] + H+_p+1 [vacuole] => H+_p+1 [cytoplasm] + L-glutamine [vacuole]
   Genes: YALI1_F37658g Closed in the default model.

18. L-glutamine transport
   H+_p+1 [vacuole] + L-glutamine [vacuole] => H+_p+1 [cytoplasm] + L-glutamine [cytoplasm]
   Genes: COBRAProtein791 Closed in the default model.

19. Glycine transport (vacuole)
   H+_p+1 [cytoplasm] + L-glycine [cytoplasm] <=> H+_p+1 [vacuole] + L-glycine [vacuole]

20. L-isoleucine transport
   L-isoleucine [cytoplasm] + H+_p+1 [vacuole] => H+_p+1 [cytoplasm] + L-isoleucine [vacuole]
   Genes: YALI1_F37658g

21. L-isoleucine transport
   H+_p+1 [vacuole] + L-isoleucine [vacuole] => H+_p+1 [cytoplasm] + L-isoleucine [cytoplasm]
   Genes: COBRAProtein795 or COBRAProtein791 Closed in the default model.

22. proline transport (vacuole)
   H+_p+1 [cytoplasm] + L-proline [cytoplasm] <=> H+_p+1 [vacuole] + L-proline [vacuole]

23. L-leucine transport, vacuoluar
   L-leucine [cytoplasm] + H+_p+1 [vacuole] => H+_p+1 [cytoplasm] + L-leucine [vacuole]
   Genes: YALI1_F37658g Closed in the default model.

24. L-leucine transport, vacuoluar
   H+_p+1 [vacuole] + L-leucine [vacuole] => H+_p+1 [cytoplasm] + L-leucine [cytoplasm]
   Genes: COBRAProtein791 or COBRAProtein795 Closed in the default model.

25. L-tyrosine transport
   L-tyrosine [cytoplasm] + H+_p+1 [vacuole] => H+_p+1 [cytoplasm] + L-tyrosine [vacuole]
   Genes: YALI1_E21478g or YALI1_F37658g Closed in the default model.

26. L-tyrosine transport
   H+_p+1 [vacuole] + L-tyrosine [vacuole] => H+_p+1 [cytoplasm] + L-tyrosine [cytoplasm]
   Genes: COBRAProtein791 or COBRAProtein795 Closed in the default model.

27. putrescine transport
   putrescine [cytoplasm] + H+_p+1 [vacuole] => H+_p+1 [cytoplasm] + putrescine [vacuole]
   Genes: YALI1_A15624g or YALI1_F10342g Closed in the default model.

28. spermine transport
   spermine [cytoplasm] + H+_p+1 [vacuole] => H+_p+1 [cytoplasm] + spermine [vacuole]
   Genes: YALI1_B27564g or YALI1_A15624g or YALI1_F10342g Closed in the default model.

29. cytosol nonspecific dipeptidase
   H2O + Gly_Glu => L-glutamate + L-glycine  (vacuole)

Subsystem: Transport, vacuole